One subsystem of AGORA2 Staphylococcus aureus M1228, a genome-scale metabolic model of Staphylococcus aureus M1228, version 2.01: 184 reactions and 145 genes (part 2 of 2).

87. Glycyl-L-proline transport via ABC system
   ATP [cytosol] + Glycylproline [extracellular space] + H2O [cytosol] -> ADP [cytosol] + Glycylproline [cytosol] + H+ [cytosol] + phosphate [cytosol]
   Genes: (I894_RS11505 or I894_RS11525) or (I894_RS11495 or I894_RS11535) or (I894_RS11500 or I894_RS11520) or (I894_RS11510 or I894_RS11515 or I894_RS08275)

88. Glycyl-L-tyrosine transport via ABC system
   ATP [cytosol] + Glycyl-L-tyrosine [extracellular space] + H2O [cytosol] -> ADP [cytosol] + Glycyl-L-tyrosine [cytosol] + H+ [cytosol] + phosphate [cytosol]
   Genes: (I894_RS11505 or I894_RS11525) or (I894_RS11535 or I894_RS11495) or (I894_RS11520 or I894_RS11500) or (I894_RS11510 or I894_RS11515 or I894_RS08275)

89. Glycine Reversible Transport via Proton Symport
   Glycine [extracellular space] + H+ [extracellular space] <-> Glycine [cytosol] + H+ [cytosol]
   Genes: 1303785.3.2288_7.peg or 1303785.3.371_7.peg

90. H2O Transport via Diffusion
   H2O [extracellular space] <-> H2O [cytosol]

91. h2s transport (diffusion)
   Hydrogen sulfide [extracellular space] <-> Hydrogen sulfide [cytosol]

92. Heme transport via ABC system, EC 3.6.3.41
   ATP [cytosol] + H2O [cytosol] + Protoheme [extracellular space] -> ADP [cytosol] + H+ [cytosol] + Protoheme [cytosol] + phosphate [cytosol]
   Genes: (I894_RS07705 or I894_RS04650) and I894_RS04645 and I894_RS04640

93. Mercury (Hg+2) ABC transporter
   ATP [cytosol] + H2O [cytosol] + Hg2+ [cytosol] -> ADP [cytosol] + H+ [cytosol] + Hg2+ [extracellular space] + phosphate [cytosol]
   Genes: I894_RS06525 or I894_RS17015

94. Transport of L-Histidine by Y+ Transporter
   L-histidine [cytosol] <-> L-histidine [extracellular space]
   Genes: 1303785.3.245_16.peg

95. Hydroxymethylpyrimidine transport via ABC
   4-Amino-5-hydroxymethyl-2-methylpyrimidine [extracellular space] + ATP [cytosol] + H2O [cytosol] -> 4-Amino-5-hydroxymethyl-2-methylpyrimidine [cytosol] + ADP [cytosol] + H+ [cytosol] + phosphate [cytosol]
   Genes: 1303785.3.1585_28.peg or 1303785.3.1586_29.peg

96. L-isoleucine reversible transport via proton symport
   H+ [extracellular space] + L-isoleucine [extracellular space] <-> H+ [cytosol] + L-isoleucine [cytosol]
   Genes: I894_RS08605 or I894_RS08050 or I894_RS13710

97. Transport of L-Isoleucine  via Sodium Symport
   L-isoleucine [extracellular space] + Sodium [extracellular space] -> L-isoleucine [cytosol] + Sodium [cytosol]
   Genes: 1303785.3.1949_27.peg or 1303785.3.809_27.peg or 1303785.3.921_27.peg

98. Inosine Transport in via Proton Symport, Reversible
   H+ [extracellular space] + Inosine [extracellular space] <-> H+ [cytosol] + Inosine [cytosol]
   Genes: I894_RS09665

99. Lactose transport via PEP:Pyr PTS, EC 2.8.3.1
   Lactose [extracellular space] + Phosphoenolpyruvate [cytosol] -> Lactose 6-phosphate [cytosol] + Pyruvate [cytosol]
   Genes: I894_RS04715 or I894_RS04720 or I894_RS04715

100. L-leucine reversible transport via proton symport
   H+ [extracellular space] + L-leucine [extracellular space] <-> H+ [cytosol] + L-leucine [cytosol]
   Genes: I894_RS08050 or I894_RS13710 or I894_RS08605

101. Transport of L-Leucine via Sodium Symport
   L-leucine [extracellular space] + Sodium [extracellular space] -> L-leucine [cytosol] + Sodium [cytosol]
   Genes: 1303785.3.1949_27.peg or 1303785.3.809_27.peg or 1303785.3.921_27.peg

102. L-lysine transport out via proton antiport (cytoplasm to extracellular)
   H+ [extracellular space] + L-lysine [cytosol] -> H+ [cytosol] + L-lysine [extracellular space]
   Genes: I894_RS11050

103. L-Lactate Reversible Transport via Proton Symport
   H+ [extracellular space] + L-lactate [extracellular space] <-> H+ [cytosol] + L-lactate [cytosol]
   Genes: I894_RS05560 or I894_RS07675

104. na1[c]/malate symporter
   L-malate [extracellular space] + Sodium [extracellular space] <-> L-malate [cytosol] + Sodium [cytosol]
   Genes: I894_RS07185

105. L-malate reversible transport via proton symport
   H+ [extracellular space] + L-malate [extracellular space] <-> H+ [cytosol] + L-malate [cytosol]
   Genes: I894_RS07185

106. maltohexaose transport via ABC system
   ATP [cytosol] + H2O [cytosol] + Maltohexaose [extracellular space] -> ADP [cytosol] + H+ [cytosol] + Maltohexaose [cytosol] + phosphate [cytosol]
   Genes: I894_RS08165 or I894_RS08170 or I894_RS08155 or I894_RS08160

107. Maltotriose transport via ABC system, EC 3.6.3
   ATP [cytosol] + H2O [cytosol] + maltotriose [extracellular space] -> ADP [cytosol] + H+ [cytosol] + maltotriose [cytosol] + phosphate [cytosol]
   Genes: I894_RS08170 and I894_RS08155 and I894_RS08165 and I894_RS08160

108. maltose transport via ABC system, EC 3.6.3.19
   ATP [cytosol] + H2O [cytosol] + Maltose [extracellular space] -> ADP [cytosol] + H+ [cytosol] + Maltose [cytosol] + phosphate [cytosol]
   Genes: I894_RS08155 or I894_RS08155 or (I894_RS08160 and I894_RS08165 and I894_RS08170)

109. maltose transport via PEP:Pyr PTS
   Maltose [extracellular space] + Phosphoenolpyruvate [cytosol] -> Maltose 6-phosphate [cytosol] + Pyruvate [cytosol]
   Genes: unknown gene and I894_RS08300 and I894_RS11975 and I894_RS08300

110. Mannose-6-phosphate transport via phosphate antiport
   D-Mannose 6-phosphate [extracellular space] + 2 phosphate [cytosol] -> D-Mannose 6-phosphate [cytosol] + 2 phosphate [extracellular space]
   Genes: I894_RS08195

111. mannose transport via ABC transporter
   ATP [cytosol] + H2O [cytosol] + D-Mannose [extracellular space] -> ADP [cytosol] + H+ [cytosol] + D-Mannose [cytosol] + phosphate [cytosol]

112. D-mannose transport via PEP:Pyr PTS
   D-Mannose [extracellular space] + Phosphoenolpyruvate [cytosol] -> D-Mannose 6-phosphate [cytosol] + Pyruvate [cytosol]
   Genes: I894_RS06955 and I894_RS06955 and I894_RS11975 and I894_RS06955 and unknown gene

113. L-methionyl-L-alanine transport via ABC system
   ATP [cytosol] + H2O [cytosol] + L-methionyl-L-alanine [extracellular space] -> ADP [cytosol] + H+ [cytosol] + L-methionyl-L-alanine [cytosol] + phosphate [cytosol]
   Genes: (I894_RS11505 or I894_RS11525) or (I894_RS11535 or I894_RS11495) or (I894_RS11520 or I894_RS11500) or (I894_RS08275 or I894_RS11510 or I894_RS11515)

114. D-methionine transport via ABC system
   ATP [cytosol] + H2O [cytosol] + D-Methionine [extracellular space] -> ADP [cytosol] + H+ [cytosol] + D-Methionine [cytosol] + phosphate [cytosol]
   Genes: (I894_RS11115 or I894_RS09300) and (I894_RS11120 or I894_RS09305) and unknown gene

115. L-methionine S-oxide transport via ABC system
   ATP [cytosol] + H2O [cytosol] + L-Methionine Sulfoxide [extracellular space] -> ADP [cytosol] + H+ [cytosol] + L-Methionine Sulfoxide [cytosol] + phosphate [cytosol]
   Genes: (I894_RS09305 or I894_RS11120) and unknown gene and (I894_RS11115 or I894_RS09300)

116. L-methionine R-oxide transport via ABC system
   ATP [cytosol] + H2O [cytosol] + L-methionine-R-sulfoxide [extracellular space] -> ADP [cytosol] + H+ [cytosol] + L-methionine-R-sulfoxide [cytosol] + phosphate [cytosol]
   Genes: unknown gene and (I894_RS11120 or I894_RS09305) and (I894_RS09300 or I894_RS11115)

117. L-methionine transport via ABC system
   ATP [cytosol] + H2O [cytosol] + L-methionine [extracellular space] -> ADP [cytosol] + H+ [cytosol] + L-methionine [cytosol] + phosphate [cytosol]
   Genes: 1303785.3.1063_23.peg or 1303785.3.1413_23.peg or 1303785.3.1415_25.peg

118. L-methionine reversible transport via proton symport
   H+ [extracellular space] + L-methionine [extracellular space] <-> H+ [cytosol] + L-methionine [cytosol]
   Genes: 1303785.3.255.peg

119. Menaquinone Secretion/ Uptake (Menaquinone 8)
   Menaquinone 8 [cytosol] <-> Menaquinone 8 [extracellular space]

120. mannitol transport via PEP:Pyr PTS
   D-Mannitol [extracellular space] + Phosphoenolpyruvate [cytosol] -> D-Mannitol 1-phosphate [cytosol] + Pyruvate [cytosol]
   Genes: unknown gene and I894_RS04505 and I894_RS04505 and I894_RS04515 and I894_RS11975

121. manganese transport via ABC system, EC 3.6.3.35
   ATP [cytosol] + H2O [cytosol] + Mn2+ [extracellular space] -> ADP [cytosol] + H+ [cytosol] + Mn2+ [cytosol] + phosphate [cytosol]
   Genes: unknown gene and I894_RS10215 and I894_RS10210 and I894_RS10220

122. manganese transport in via proton symport
   H+ [extracellular space] + Mn2+ [extracellular space] -> H+ [cytosol] + Mn2+ [cytosol]
   Genes: I894_RS12080

123. Menaquinone 7 secretion
   Menaquinone 7 [cytosol] -> Menaquinone 7 [extracellular space]

124. Nicotinic acid transport by proton symport reversible
   H+ [cytosol] + Nicotinate [cytosol] <-> H+ [extracellular space] + Nicotinate [extracellular space]

125. sodium transport out via proton antiport
   H+ [extracellular space] + Sodium [cytosol] -> H+ [cytosol] + Sodium [extracellular space]
   Genes: (I894_RS05925 or I894_RS11610 or I894_RS10205) or ((I894_RS05925 or I894_RS11610 or I894_RS10205) and I894_RS05220)

126. Nicotinamide transport by proton symport reversible
   H+ [cytosol] + Nicotinamide [cytosol] <-> H+ [extracellular space] + Nicotinamide [extracellular space]

127. Transport of Ammonium ion, EC 3.2.1.18
   Ammonium [extracellular space] <-> Ammonium [cytosol]

128. nickel transport via ABC system, EC 3.6.3.24
   ATP [cytosol] + H2O [cytosol] + nickel [extracellular space] -> ADP [cytosol] + H+ [cytosol] + nickel [cytosol] + phosphate [cytosol]
   Genes: I894_RS07200

129. nitrate transport in via proton symport
   H+ [extracellular space] + Nitrate [extracellular space] -> H+ [cytosol] + Nitrate [cytosol]
   Genes: I894_RS05660

130. nitrate transport in via nitrite antiport
   Nitrite [cytosol] + Nitrate [extracellular space] -> Nitrite [extracellular space] + Nitrate [cytosol]
   Genes: 1303785.3.319_15.peg

131. O2 transport in via diffusion
   O2 [extracellular space] -> O2 [cytosol]

132. Lead (Pb+2) ABC transporter
   ATP [cytosol] + H2O [cytosol] + Lead [cytosol] -> ADP [cytosol] + H+ [cytosol] + Lead [extracellular space] + phosphate [cytosol]
   Genes: I894_RS06525 or I894_RS17015

133. pimelate transport via diffusion, reversible
   Pimelate [extracellular space] <-> Pimelate [cytosol]

134. phosphate transport via ABC system, EC 3.6.3.27
   ATP [cytosol] + H2O [cytosol] + phosphate [extracellular space] -> ADP [cytosol] + H+ [cytosol] + 2 phosphate [cytosol]
   Genes: I894_RS13625 and I894_RS13620 and I894_RS13615 and I894_RS13610

135. PIt6b irreversible
   H+ [extracellular space] + phosphate [extracellular space] -> H+ [cytosol] + phosphate [cytosol]
   Genes: I894_RS10370

136. PIt7ir
   3 Sodium [extracellular space] + phosphate [extracellular space] -> 3 Sodium [cytosol] + phosphate [cytosol]
   Genes: I894_RS07660

137. Pantothenate sodium symporter
   Sodium [extracellular space] + (R)-Pantothenate [extracellular space] -> Sodium [cytosol] + (R)-Pantothenate [cytosol]
   Genes: 1303785.3.2491_1.peg

138. Diphosphate export via proton symport
   H+ [cytosol] + Diphosphate [cytosol] -> H+ [extracellular space] + Diphosphate [extracellular space]
   Genes: I894_RS10370

139. Transport of Proline via Pat4
   L-proline [extracellular space] <-> L-proline [cytosol]
   Genes: I894_RS09930

140. L proline transport in via proton symport
   H+ [extracellular space] + L-proline [extracellular space] -> H+ [cytosol] + L-proline [cytosol]
   Genes: I894_RS09930

141. Na+/Proline-L Symporter
   Sodium [extracellular space] + L-proline [extracellular space] -> Sodium [cytosol] + L-proline [cytosol]
   Genes: I894_RS16500

142. Putrescine-ABC transport, EC 3.6.3.31
   ATP [cytosol] + H2O [cytosol] + Putrescine [extracellular space] -> ADP [cytosol] + H+ [cytosol] + phosphate [cytosol] + Putrescine [cytosol]
   Genes: I894_RS12060 and unknown gene and I894_RS12055 and I894_RS12050 and unknown genes and I894_RS12065

143. riboflavin transport in via proton symport reversible
   H+ [extracellular space] + Riboflavin [extracellular space] <-> H+ [cytosol] + Riboflavin [cytosol]
   Genes: I894_RS14085

144. salicin transport via PEP:Pyr PTS
   Phosphoenolpyruvate [cytosol] + Salicin [extracellular space] -> Pyruvate [cytosol] + Salicin 6-phosphate [cytosol]
   Genes: unknown genes and I894_RS11975

145. D sorbitol transport via PEPPyr PTS
   Phosphoenolpyruvate [cytosol] + D-glucitol [extracellular space] -> Pyruvate [cytosol] + D-Sorbitol 6-phosphate [cytosol]
   Genes: unknown genes and I894_RS11975

146. L-serine reversible transport via proton symport
   H+ [extracellular space] + L-serine [extracellular space] <-> H+ [cytosol] + L-serine [cytosol]
   Genes: I894_RS15365 or I894_RS05920

147. Siroheme transport via ABC system
   ATP [cytosol] + H2O [cytosol] + Siroheme [extracellular space] -> ADP [cytosol] + H+ [cytosol] + phosphate [cytosol] + Siroheme [cytosol]

148. sulfate transport in via proton symport
   H+ [extracellular space] + sulfate [extracellular space] <-> H+ [cytosol] + sulfate [cytosol]

149. spermidine transport via ABC system, EC 3.6.3.31
   ATP [cytosol] + H2O [cytosol] + Spermidine [extracellular space] -> ADP [cytosol] + H+ [cytosol] + phosphate [cytosol] + Spermidine [cytosol]
   Genes: I894_RS12065 and unknown genes and I894_RS12055 and I894_RS12050 and I894_RS12060 and unknown gene

150. succinate transport via proton symport
   H+ [extracellular space] + Succinate [extracellular space] <-> H+ [cytosol] + Succinate [cytosol]

151. sucrose transport via PEP:Pyr PTS, EC 2.7.1.69
   Phosphoenolpyruvate [cytosol] + Sucrose [extracellular space] -> Pyruvate [cytosol] + Sucrose 6-phosphate [cytosol]
   Genes: I894_RS05615 and unknown gene and I894_RS05615 and I894_RS11975

152. Thymidine Transport in via Proton Symport Reversible
   H+ [extracellular space] + Thymidine [extracellular space] <-> H+ [cytosol] + Thymidine [cytosol]
   Genes: I894_RS09665

153. Thymidine Transport in via Sodium Symport
   Sodium [extracellular space] + Thymidine [extracellular space] -> Sodium [cytosol] + Thymidine [cytosol]
   Genes: I894_RS08640

154. thiamine transport via ABC system
   ATP [cytosol] + H2O [cytosol] + Thiamin [extracellular space] -> ADP [cytosol] + H+ [cytosol] + phosphate [cytosol] + Thiamin [cytosol]

155. Thiamine Transprot (Passive - Red Blood Cell)
   Thiamin [extracellular space] <-> Thiamin [cytosol]

156. Trimethylamine N-oxide transport via proton symport, reversible
   H+ [extracellular space] + Trimethylamine N-oxide [extracellular space] <-> H+ [cytosol] + Trimethylamine N-oxide [cytosol]

157. Trimethylamine transport via proton symport, reversible
   H+ [extracellular space] + trimethylamine [extracellular space] <-> H+ [cytosol] + trimethylamine [cytosol]

158. trehalose transport via PEP:Pyr PTS, EC 2.7.1.69
   Phosphoenolpyruvate [cytosol] + Trehalose [extracellular space] -> Pyruvate [cytosol] + alpha,alpha-Trehalose 6-phosphate [cytosol]
   Genes: unknown gene and I894_RS09360 and I894_RS11975 and I894_RS09360

159. uracil transport in via proton symport
   H+ [extracellular space] + uracil [extracellular space] -> H+ [cytosol] + uracil [cytosol]
   Genes: I894_RS12540

160. Urea Transport via Facilitate Diffusion
   Urea [extracellular space] <-> Urea [cytosol]
   Genes: I894_RS05155

161. Uridine Transport in via Proton Symport Reversible
   H+ [extracellular space] + Uridine [extracellular space] <-> H+ [cytosol] + Uridine [cytosol]
   Genes: I894_RS09665

162. Uridine Transport in via Sodium Symport
   Sodium [extracellular space] + Uridine [extracellular space] -> Sodium [cytosol] + Uridine [cytosol]
   Genes: I894_RS08640

163. L-valine reversible transport via proton symport
   H+ [extracellular space] + L-valine [extracellular space] <-> H+ [cytosol] + L-valine [cytosol]
   Genes: I894_RS08605 or I894_RS13710 or I894_RS08050

164. L-Valine Transport in via Sodium Symport
   Sodium [extracellular space] + L-valine [extracellular space] -> Sodium [cytosol] + L-valine [cytosol]
   Genes: 1303785.3.1949_27.peg or 1303785.3.809_27.peg or 1303785.3.921_27.peg

165. xanthine transport in via proton symport
   H+ [extracellular space] + Xanthine [extracellular space] -> H+ [cytosol] + Xanthine [cytosol]
   Genes: 1303785.3.1002.peg

166. zinc transport via ABC system, EC 3.6.3.5
   ATP [cytosol] + H2O [cytosol] + Zinc [extracellular space] -> ADP [cytosol] + H+ [cytosol] + phosphate [cytosol] + Zinc [cytosol]
   Genes: I894_RS14735 and I894_RS14730 and unknown gene

167. Major Facilitator (Mfs) Tcdb:2.A.18.6.3
   L-glutamate [extracellular space] + Sodium [extracellular space] -> L-glutamate [cytosol] + Sodium [cytosol]
   Genes: I894_RS05435

168. Free Diffusion
   formaldehyde [extracellular space] <-> formaldehyde [cytosol]

169. Y+Lat2 Utilized Transport
   L-arginine [extracellular space] + Ornithine [cytosol] <-> L-arginine [cytosol] + Ornithine [extracellular space]
   Genes: 1303785.3.1682.peg or 1303785.3.573.peg

170. Major Facilitator(MFS) TCDB:2.A.1.14.6
   Chloride [extracellular space] <-> Chloride [cytosol]

171. Adenosylcobalamin transport via ABC system
   Adenosylcobalamin [extracellular space] + ATP [cytosol] + H2O [cytosol] -> Adenosylcobalamin [cytosol] + ADP [cytosol] + H+ [cytosol] + phosphate [cytosol]
   Genes: 1303785.3.1213_55.peg

172. Release of B12 by SIMPle Diffusion
   Adenosylcobalamin [cytosol] -> Adenosylcobalamin [extracellular space]

173. Cob(1)alamin transport via ABC system, EC 3.6.3.33
   ATP [cytosol] + Cob(I)alamin [extracellular space] + H2O [cytosol] -> ADP [cytosol] + Cob(I)alamin [cytosol] + H+ [cytosol] + phosphate [cytosol]

174. Cobalamin secretion
   Cob(I)alamin [cytosol] -> Cob(I)alamin [extracellular space]

175. Copper transport via ABC system, EC 3.6.3.4
   ATP [cytosol] + Cu2+ [extracellular space] + H2O [cytosol] -> ADP [cytosol] + Cu2+ [cytosol] + H+ [cytosol] + phosphate [cytosol]
   Genes: I894_RS17015 or I894_RS06525

176. Copper export via ATPase, EC 3.6.3, 3.6.3.4
   ATP [cytosol] + Cu2+ [cytosol] + H2O [cytosol] -> ADP [cytosol] + Cu2+ [extracellular space] + H+ [cytosol] + phosphate [cytosol]
   Genes: I894_RS17015 or I894_RS06525

177. H+/K+ Gastric/Non-Gastric P-ATPase And ABC ATPase, EC 3.6.3.10, 3.6.3.12
   ATP [cytosol] + H2O [cytosol] + potassium [extracellular space] -> ADP [cytosol] + H+ [extracellular space] + potassium [cytosol] + phosphate [cytosol]
   Genes: I894_RS04140 or I894_RS04145 or I894_RS04135

178. potassium transport via uniport reversible (facilitated diffusion)
   potassium [extracellular space] <-> potassium [cytosol]

179. potassium proton antiporter irreversible
   H+ [extracellular space] + potassium [cytosol] -> H+ [cytosol] + potassium [extracellular space]
   Genes: I894_RS11995

180. ammonium transport out via K+ antiport
   potassium [cytosol] + Ammonium [extracellular space] -> potassium [extracellular space] + Ammonium [cytosol]
   Genes: I894_RS16835

181. magnesium transport via ABC system, EC 3.6.3.2
   ATP [cytosol] + H2O [cytosol] + magnesium [extracellular space] -> ADP [cytosol] + H+ [cytosol] + magnesium [cytosol] + phosphate [cytosol]

182. magnesium transport in/out via permease (no H+)
   magnesium [cytosol] <-> magnesium [extracellular space]
   Genes: I894_RS05610 or I894_RS05445

183. D-ribose transport out via ABC system
   ATP [cytosol] + H2O [cytosol] + D-ribose [cytosol] -> ADP [cytosol] + H+ [cytosol] + phosphate [cytosol] + D-ribose [extracellular space]
   Genes: I894_RS08440 and unknown genes

184. D-ribose transport via ABC system, EC 3.6.3.17
   ATP [cytosol] + H2O [cytosol] + D-ribose [extracellular space] -> ADP [cytosol] + H+ [cytosol] + phosphate [cytosol] + D-ribose [cytosol]
   Genes: unknown genes and I894_RS08440 and unknown gene) or I894_RS08445

Subsystem: Transport, extracellular